ecModel (SysBioChalmers/EnzymeConstrained_humanModels): Vitamin B12 metabolism
Organism: Homo sapiens
15 reactions and 2 genes.

- 2 aquacob(III)alamin + H+ + NADH → 2 cob(II)alamin + 2 H2O + NAD+ in the cytosol. HMR_8613, no gene assigned.
- ATP + cob(II)alamin + H+ → pmet_HMR_8615 in the mitochondria. (arm), encoded by MMAB or ENSG00000151611.
- pmet_HMR_8615 [mitochondria] + 9.3339e-07 prot_Q96EY8 [extracellular] → cob(I)alamin [mitochondria] + triphosphate [mitochondria]. (No1), encoded by MMAB.
- ATP + cob(I)alamin + H+ → pmet_HMR_8616 in the mitochondria. (arm), encoded by MMAB or ENSG00000151611.
- 9.3339e-07 prot_Q96EY8 [extracellular] + pmet_HMR_8616 [mitochondria] → cobamide-coenzyme [mitochondria] + triphosphate [mitochondria]. (No1), encoded by MMAB.
- cobamide-coenzyme + triphosphate → pmet_HMR_8616_REV in the mitochondria. (reversible) (arm), encoded by MMAB or ENSG00000151611.
- 9.3339e-07 prot_Q96EY8 [extracellular] + pmet_HMR_8616_REV [mitochondria] → ATP [mitochondria] + cob(I)alamin [mitochondria] + H+ [mitochondria]. (reversible) (No1), encoded by MMAB.
- ATP [mitochondria] + cob(I)alamin [mitochondria] + H+ [mitochondria] + 2.1368e-06 prot_Q8IVH4 [extracellular] → cobamide-coenzyme [mitochondria] + triphosphate [mitochondria]. Cob(I)Alamin Adenosyltransferase, Mitochondrial (No1), encoded by ENSG00000151611.
- cobamide-coenzyme [mitochondria] + triphosphate [mitochondria] + 2.1204e-06 prot_Q8IVH4 [extracellular] → ATP [mitochondria] + cob(I)alamin [mitochondria] + H+ [mitochondria]. Cob(I)Alamin Adenosyltransferase, Mitochondrial (reversible) (No1), encoded by ENSG00000151611.
- cob(I)alamin + triphosphate → pmet_HMR_8615_REV in the mitochondria. (reversible) (arm), encoded by MMAB or ENSG00000151611.
- 9.3339e-07 prot_Q96EY8 [extracellular] + pmet_HMR_8615_REV [mitochondria] → ATP [mitochondria] + cob(II)alamin [mitochondria] + H+ [mitochondria]. (reversible) (No1), encoded by MMAB.
- 2.1204e-06 prot_Q8IVH4 [extracellular] + pmet_HMR_8615_REV [mitochondria] → ATP [mitochondria] + cob(II)alamin [mitochondria] + H+ [mitochondria]. (reversible) (No2), encoded by ENSG00000151611.
- 2.1204e-06 prot_Q8IVH4 [extracellular] + pmet_HMR_8616_REV [mitochondria] → ATP [mitochondria] + cob(I)alamin [mitochondria] + H+ [mitochondria]. (reversible) (No2), encoded by ENSG00000151611.
- 2.1368e-06 prot_Q8IVH4 [extracellular] + pmet_HMR_8616 [mitochondria] → cobamide-coenzyme [mitochondria] + triphosphate [mitochondria]. (No2), encoded by ENSG00000151611.
- pmet_HMR_8615 [mitochondria] + 2.1368e-06 prot_Q8IVH4 [extracellular] → cob(I)alamin [mitochondria] + triphosphate [mitochondria]. (No2), encoded by ENSG00000151611.